Fatty acid biosynthesis in Lactobacillus acetotolerans
Subsystem of Lactobacillus acetotolerans strain UBA5317 (Tjmoutinho/Lactobacillus), a genome-scale metabolic model of Lactobacillus acetotolerans. It holds 18 reactions and 4 genes.
The model file names no subsystems; reactions are grouped by the subsystem or pathway that their identifiers have in BiGG, VMH, KEGG or MetaCyc, so a group may be only a fragment of its pathway.

reaction | equation | compartment | EC | gene rule | PMID
rxn05324_c: Dodecanoyl-[acyl-carrier protein]:malonyl-CoA C-acyltransferase(decarboxylating, oxoacyl- and enoyl-reducing) | NADH + 2 H+ + (2E)-Dodecenoyl-[acp] -> NAD + Dodecanoyl-ACP | cytosol | 1.3.1.9, 2.3.1.86 | 1600_._22_._peg_._975 | -
rxn05345_c: dodecanoyl-[acyl-carrier-protein]:malonyl-[acyl-carrier-protein] C-acyltransferase (decarboxylating) | Dodecanoyl-ACP + Malonyl-acyl-carrierprotein- -> CO2 + 3-oxotetradecanoyl-acp + ACP | cytosol | 2.3.1.179, 2.3.1.180, 2.3.1.41 | 1600_._22_._peg_._982 and 1600_._22_._peg_._986 | -
rxn05458_c: [Acyl-carrier-protein] acetyltransferase | CoA + H+ + hexadecanoyl-acp <-> Palmitoyl-CoA + ACP | cytosol | - | 1600_._22_._peg_._984 | -
rxn05465_c: Malonyl-CoA:[acyl-carrier-protein] S-malonyltransferase | H+ + Malonyl-CoA + ACP <-> CoA + Malonyl-acyl-carrierprotein- | cytosol | 2.3.1.39, 2.3.1.85, 2.3.1.86 | 1600_._22_._peg_._984 | -
rxn05346_c: butyryl-[acyl-carrier protein]:malonyl-[acyl-carrier-protein] C-acyltransferase (decarboxylating) | Butyryl-ACP + Malonyl-acyl-carrierprotein- -> CO2 + 3-Oxohexanoyl-[acp] + ACP | cytosol | 2.3.1.179, 2.3.1.180, 2.3.1.41 | 1600_._22_._peg_._982 and 1600_._22_._peg_._986 | -
rxn05349_c: acetyl-CoA:[acyl-carrier-protein] S-acetyltransferase | Acetyl-CoA + ACP <-> CoA + Acetyl-ACP | cytosol | 2.3.1.179, 2.3.1.180, 2.3.1.38 | 1600_._22_._peg_._982 and 1600_._22_._peg_._986 | -
rxn05347_c: Acyl-[acyl-carrier-protein]:malonyl-[acyl-carrier-protein] C-acyltransferase (decarboxylating) | Malonyl-acyl-carrierprotein- + Acetyl-ACP -> CO2 + Acetoacetyl-ACP + ACP | cytosol | 2.3.1.179, 2.3.1.180, 2.3.1.41 | 1600_._22_._peg_._982 and 1600_._22_._peg_._986 | -
rxn05350_c: hexanoyl-[acyl-carrier protein]:malonyl-[acyl-carrier-protein] C-acyltransferase (decarboxylating) | H+ + Hexanoyl-ACP + Malonyl-acyl-carrierprotein- -> CO2 + 3-oxooctanoyl-acp + ACP | cytosol | 2.3.1.179, 2.3.1.180, 2.3.1.41 | 1600_._22_._peg_._982 and 1600_._22_._peg_._986 | -
rxn05348_c: Decanoyl-[acyl-carrier protein]:malonyl-[acyl-carrier-protein] C-acyltransferase (decarboxylating) | Decanoyl-ACP + Malonyl-acyl-carrierprotein- -> CO2 + 3-oxododecanoyl-acp + ACP | cytosol | 2.3.1.179, 2.3.1.180, 2.3.1.41 | 1600_._22_._peg_._982 and 1600_._22_._peg_._986 | -
rxn05344_c: Tetradecanoyl-[acyl-carrier protein]:malonyl-[acyl-carrier-protein] C-acyltransferase (decarboxylating) | Myristoyl-ACP + Malonyl-acyl-carrierprotein- -> CO2 + 3-oxohexadecanoyl-acp + ACP | cytosol | 2.3.1.179, 2.3.1.180, 2.3.1.41 | 1600_._22_._peg_._982 and 1600_._22_._peg_._986 | -
rxn05343_c: Octanoyl-[acyl-carrier protein]:malonyl-[acyl-carrier-protein] C-acyltransferase (decarboxylating) | Octanoyl-ACP + Malonyl-acyl-carrierprotein- -> CO2 + 3-oxodecanoyl-acp + ACP | cytosol | 2.3.1.179, 2.3.1.180, 2.3.1.41 | 1600_._22_._peg_._982 and 1600_._22_._peg_._986 | -
rxn05327_c: Decanoyl-[acyl-carrier protein]:malonyl-CoA C-acyltransferase(decarboxylating, oxoacyl- and enoyl-reducing) | NADH + 2 H+ + (2E)-Decenoyl-[acp] -> NAD + Decanoyl-ACP | cytosol | 1.3.1.9, 2.3.1.86 | 1600_._22_._peg_._975 | -
rxn05322_c: Butyryl-[acyl-carrier protein]:malonyl-CoA C-acyltransferase(decarboxylating, oxoacyl- and enoyl-reducing) | NADH + 2 H+ + But-2-enoyl-[acyl-carrier protein] -> NAD + Butyryl-ACP | cytosol | 1.3.1.9, 2.3.1.86 | 1600_._22_._peg_._975 | -
rxn07579_c: rxn07579 | NADH + H+ + (2E)-Octadecenoyl-[acp] <-> NAD + Stearoyl-[acyl-carrier protein] | cytosol | 1.3.1.-, 1.3.1.9 | 1600_._22_._peg_._975 | -
rxn05325_c: Octanoyl-[acyl-carrier protein]:malonyl-CoA C-acyltransferase(decarboxylating, oxoacyl- and enoyl-reducing) | NADH + H+ + (2E)-Octenoyl-[acp] -> NAD + Octanoyl-ACP | cytosol | 1.3.1.9, 2.3.1.86 | 1600_._22_._peg_._975 | -
rxn05328_c: Hexadecanoyl-[acyl-carrier protein]:malonyl-CoA C-acyltransferase(decarboxylating, oxoacyl- and enoyl-reducing) | NADH + H+ + (2E)-Hexadecenoyl-[acp] -> NAD + hexadecanoyl-acp | cytosol | 1.3.1.9, 2.3.1.86 | 1600_._22_._peg_._975 | -
rxn05323_c: Tetradecanoyl-[acyl-carrier protein]:malonyl-CoA C-acyltransferase(decarboxylating, oxoacyl- and enoyl-reducing) | NADH + 2 H+ + (2E)-Tetradecenoyl-[acp] -> NAD + Myristoyl-ACP | cytosol | 1.3.1.9, 2.3.1.86 | 1600_._22_._peg_._975 | -
rxn05326_c: Hexanoyl-[acyl-carrier protein]:malonyl-CoA C-acyltransferase(decarboxylating, oxoacyl- and enoyl-reducing) | NADH + H+ + (2E)-Hexenoyl-[acp] -> NAD + Hexanoyl-ACP | cytosol | 1.3.1.9, 2.3.1.86 | 1600_._22_._peg_._975 | -